bin_016 (David-Lee86/min-com-choc): oleandomycin activation/inactivation
Organism: an organism or community that the file does not name
3 reactions and 1 gene.

- ATP [cytosol] + glucosyl-oleandomycin [cytosol] + H2O [cytosol] -> ADP [cytosol] + glucosyl-oleandomycin [extracellular] + phosphate [cytosol] + H+ [cytosol]. ATP phosphohydrolase (steroid-exporting), encoded by bin_016_contig35_24967_26742_+.
- UDP-α-D-glucose + oleandomycin -> glucosyl-oleandomycin + UDP + H+ in the cytosol. oleandomycin glucosyltranferase, no gene assigned.
- glucosyl-oleandomycin + H2O -> oleandomycin + D-glucopyranose in the cytosol. glucosyl-oleandomycin glucohydrolase, no gene assigned.